RA8 (SystemsBioinformatics/pub-data): UDP-N-acetylmuramoyl-pentapeptide biosynthesis I (meso-diaminopimelate containing)
Organism: Pseudomonas putida KT2440
8 reactions and 10 genes.

reaction | equation | compartment | EC | gene rule | PMID
D-alanine:D-alanine ligase;D-alanine--D-alanine ligase;D-alaninemdashD-alanine ligase;D-alanine-D-alanine ligase | ATP + 2 D-alanine -> ADP + D-alanyl-D-alanine + H+ + phosphate | system | 6.3.2.4 | PP_1339 or PP_4346 or PP_5673 | -
D-alanyl-D-alanine-adding enzyme;UDP-N-acetylmuramoyl-tripeptide--D-alanyl-D-alanine ligase | ATP + D-alanyl-D-alanine + UDP-N-acetyl-alpha-D-muramoyl-L-alanyl-gamma-D-glutamyl-meso-2,6-diaminopimelate -> ADP + UDP-N-acetyl-alpha-D-muramoyl-L-alanyl-gamma-D-glutamyl-meso-2,6-diaminopimeloyl-D-alanyl-D-alanine + H+ + phosphate | system | 6.3.2.10 | PP_1333 | -
glutamate racemase | L-glutamate <-> D-glutamate | system | 5.1.1.3 | PP_0736 | -
UDP-N-acetylmuramoylalanine--D-glutamate ligase;UDP-N-acetylmuramoyl-L-alaninemdashD-glutamate ligase | ATP + UDP-N-acetyl-alpha-D-muramoyl-L-alanine + D-glutamate -> ADP + H+ + phosphate + UDP-N-acetyl-alpha-D-muramoyl-L-alanyl-D-glutamate | system | 6.3.2.9 | PP_1335 | -
UDP-N-acetylmuramoyl-L-alanyl-D-glutamatemdash2,6-diaminopimelate ligase;UDP-N-acetylmuramoyl-L-alanyl-D-glutamate--2,6-diaminopimelate ligase | ATP + meso-diaminopimelate + UDP-N-acetyl-alpha-D-muramoyl-L-alanyl-D-glutamate -> ADP + H+ + phosphate + UDP-N-acetyl-alpha-D-muramoyl-L-alanyl-gamma-D-glutamyl-meso-2,6-diaminopimelate | system | 6.3.2.13 | PP_1332 | -
UDP-N-acetylglucosamine 1-carboxyvinyltransferase;UDP-N-acetylglucosamine enolpyruvyl transferase | phosphoenolpyruvate + UDP-N-acetyl-alpha-D-glucosamine -> phosphate + UDP-N-acetyl-alpha-D-glucosamine-enolpyruvate | system | 2.5.1.7 | PP_0964 | -
UDP-N-acetylenolpyruvoylglucosamine reductase;UDP-N-acetylenolpyruvylglucosamine reductase | NADPH + H+ + UDP-N-acetyl-alpha-D-glucosamine-enolpyruvate -> NADP+ + UDP-N-acetyl-alpha-D-muramate | system | 1.3.1.98 | PP_1904 | -
UDP-N-acetylmuramate--L-alanine ligase;UDP-N-acetylmuramoyl--L-alanine ligase;UDP-N-acetylmuramatemdashL-alanine ligase | ATP + L-alanine + UDP-N-acetyl-alpha-D-muramate -> ADP + UDP-N-acetyl-alpha-D-muramoyl-L-alanine + H+ + phosphate | system | 6.3.2.8 | PP_1338 | -

Genes: PP_1333, PP_1339, PP_4346, PP_5673, PP_1335, PP_1338, PP_1332, PP_0736, PP_1904, PP_0964